One subsystem of Bacteroidales_Bacterium_REF_RAST.mdl (vicru93/Community-scale-metabolic-modelling-in-AD), a genome-scale metabolic model of Bacteroidales bacterium: 13 reactions and 19 genes.
The model file names no subsystems; reactions are grouped by the subsystem or pathway that their identifiers have in BiGG, VMH, KEGG or MetaCyc, so a group may be only a fragment of its pathway.

reaction | equation | compartment | EC | gene rule | PMID
Nicotinamide ribonucleotide phosphohydrolase | H2O + Nicotinamide ribonucleotide -> Phosphate + N-Ribosylnicotinamide | cytosol | 3.1.3.5 | Bacteroidales_Bacterium_REF_RAST.CDS.1170 and Bacteroidales_Bacterium_REF_RAST.CDS.1170_mRNA | -
N-Ribosylnicotinamide:orthophosphate ribosyltransferase | Phosphate + N-Ribosylnicotinamide <-> H+ + Nicotinamide + Ribose 1-phosphate | cytosol | 2.4.2.1 | Bacteroidales_Bacterium_REF_RAST.CDS.832 and Bacteroidales_Bacterium_REF_RAST.CDS.352 and Bacteroidales_Bacterium_REF_RAST.CDS.352_mRNA and Bacteroidales_Bacterium_REF_RAST.CDS.832_mRNA | -
Nicotinate D-ribonucleoside:orthophosphate ribosyltransferase | Phosphate + Nicotinate D-ribonucleoside <-> H+ + Niacin + Ribose 1-phosphate | cytosol | 2.4.2.1 | Bacteroidales_Bacterium_REF_RAST.CDS.832 and Bacteroidales_Bacterium_REF_RAST.CDS.352 and Bacteroidales_Bacterium_REF_RAST.CDS.352_mRNA and Bacteroidales_Bacterium_REF_RAST.CDS.832_mRNA | -
Nicotinate D-ribonucleotide:diphosphate phosphoribosyltransferase | PRPP + Niacin -> PPi + Nicotinate ribonucleotide | cytosol | 2.4.2.11 | - | -
Nicotinate D-ribonucleotide phosphohydrolase | H2O + Nicotinate ribonucleotide -> Phosphate + Nicotinate D-ribonucleoside | cytosol | 3.1.3.5 | Bacteroidales_Bacterium_REF_RAST.CDS.1170 and Bacteroidales_Bacterium_REF_RAST.CDS.1170_mRNA | -
Nicotinamide-D-ribonucleotide amidohydrolase | H2O + Nicotinamide ribonucleotide <-> NH3 + Nicotinate ribonucleotide | cytosol | 3.5.1.42 | Bacteroidales_Bacterium_REF_RAST.CDS.956 | -
ATP:nicotinamide-nucleotide adenylyltransferase | ATP + Nicotinate ribonucleotide <-> PPi + Deamido-NAD | cytosol | 2.7.7.1, 2.7.7.18 | Bacteroidales_Bacterium_REF_RAST.CDS.580 and Bacteroidales_Bacterium_REF_RAST.CDS.580_mRNA | -
deamido-NAD+:ammonia ligase (AMP-forming) | ATP + NH3 + Deamido-NAD -> NAD + PPi + AMP + 2 H+ | cytosol | 6.3.5.1, 6.3.1.5 | Bacteroidales_Bacterium_REF_RAST.CDS.769 and Bacteroidales_Bacterium_REF_RAST.CDS.769_mRNA | -
ATP:nicotinamide-nucleotide adenylyltransferase | ATP + Nicotinamide ribonucleotide -> NAD + PPi | cytosol | 2.7.7.1, 2.7.7.18 | Bacteroidales_Bacterium_REF_RAST.CDS.580 and Bacteroidales_Bacterium_REF_RAST.CDS.580_mRNA | -
ATP:NAD+ 2'-phosphotransferase | ATP + NAD <-> NADP + ADP + H+ | cytosol | 2.7.1.23 | Bacteroidales_Bacterium_REF_RAST.CDS.457 and Bacteroidales_Bacterium_REF_RAST.CDS.457_mRNA | -
L-aspartate:oxygen oxidoreductase | O2 + L-Aspartate -> H2O2 + H+ + Iminoaspartate | cytosol | 1.4.3.16 | Bacteroidales_Bacterium_REF_RAST.CDS.1899 and Bacteroidales_Bacterium_REF_RAST.CDS.1899_mRNA | -
glycerone phosphate:iminosuccinate alkyltransferase (cyclizing) | Glycerone-phosphate + Iminoaspartate -> 2 H2O + Phosphate + Quinolinate | cytosol | 2.5.1.72 | Bacteroidales_Bacterium_REF_RAST.CDS.1007_mRNA and Bacteroidales_Bacterium_REF_RAST.CDS.1007 | -
Nicotinate-nucleotide:pyrophosphate phosphoribosyltransferase (carboxylating) | H+ + PRPP + Quinolinate -> CO2 + PPi + Nicotinate ribonucleotide | cytosol | 2.4.2.19 | Bacteroidales_Bacterium_REF_RAST.CDS.1476 and Bacteroidales_Bacterium_REF_RAST.CDS.1476_mRNA | -

Subsystem: Nicotinate and nicotinamide metabolism